urea cycle in Oribacterium sinus F0268
Subsystem of Generated by homology with MetaCyc database (JunGeng/Microbiota-D3), a genome-scale metabolic model of Oribacterium sinus F0268. It holds 3 reactions and 3 genes.

1. L-ornithine carbamoyltransferase;ornithine carbamoyltransferase, catabolic, EC 2.1.3.3
   carbamoyl phosphate + L-ornithine <-> L-citrulline + H+ + phosphate  (system)
   Genes: WP_007156220.1

2. arginosuccinate synthetase;argininosuccinate synthase, EC 6.3.4.5
   ATP + L-aspartate + L-citrulline -> AMP + L-arginino-succinate + diphosphate + H+  (system)
   Genes: WP_007157847.1

3. argininosuccinate lyase;argininosuccinase, EC 4.3.2.1
   L-arginino-succinate <-> L-arginine + fumarate  (system)
   Genes: WP_007157848.1